AGORA 1.03 Bifidobacterium gallicum DSM 20093: Folate metabolism
Organism: Bifidobacterium gallicum DSM 20093
14 reactions and 8 genes.

reaction | equation | compartment | EC | gene rule | PMID
4-amino-4-deoxychorismate synthase | chorismate + L-glutamine → 4-amino-4-deoxychorismate + L-glutamate(1-) | cytosol | 2.6.1.85 | 561180.4.peg.1312 | -
4-aminobenzoate synthase | 4-amino-4-deoxychorismate → 4-Aminobenzoate + H+ + pyruvate | cytosol | 4.1.3.38 | 561180.4.peg.1496 | -
dihydrofolate synthase | ATP + Dihydropteroate + L-glutamate(1-) → ADP + 7,8-Dihydrofolate + H+ + phosphate | cytosol | 6.3.2.12, 6.3.2.17 | 561180.4.peg.330 | -
dihydrofolate reductase | 7,8-Dihydrofolate + NADP+ ⇌ Folate + NADPH | cytosol | - | 561180.4.peg.991 | -
Dihydrofolate Reductase | 7,8-Dihydrofolate + H+ + NADPH ⇌ NADP+ + 5,6,7,8-Tetrahydrofolate | cytosol | 1.5.1.3 | 561180.4.peg.991 | -
TetrahydrofolateL-glutamate gamma-ligase (ADP-forming) | ATP + L-glutamate(1-) + 5,6,7,8-Tetrahydrofolate → ADP + H+ + phosphate + Tetrahydrofolyl-[Glu](2) | cytosol | 6.3.2.17 | 561180.4.peg.330 | -
Formate-Tetrahydrofolate Ligase | ATP + Formate + 5,6,7,8-Tetrahydrofolate → 10-Formyltetrahydrofolate + ADP + phosphate | cytosol | - | 561180.4.peg.838 | -
Folylpolyglutamate Synthetase (10Fthf) | 10-Formyltetrahydrofolate + ATP + 4 L-glutamate(1-) → 10-formyltetrahydrofolate-[Glu](5) + ADP + 3 H2O + H+ + phosphate | cytosol | - | 561180.4.peg.330 | -
Methenyltetrahydrofolate Cyclohydrolase | H2O + 5,10-Methenyltetrahydrofolate ⇌ 10-Formyltetrahydrofolate + H+ | cytosol | 1.5.1.15, 3.5.4.9 | 561180.4.peg.1483 or 561180.4.peg.838 | -
dihydroneopterin aldolase | Dihydroneopterin → 2-Amino-4-hydroxy-6-hydroxymethyl-7,8-dihydropteridine + glycolaldehyde | cytosol | - | 561180.4.peg.971 | -
2-amino-4-hydroxy-6-hydroxymethyldihydropteridine diphosphokinase | 2-Amino-4-hydroxy-6-hydroxymethyl-7,8-dihydropteridine + ATP → 2-Amino-4-hydroxy-6-hydroxymethyl-7,8-dihydropteridine diphosphate + AMP + H+ | cytosol | - | 561180.4.peg.971 | -
methylenetetrahydrofolate reductase NADPH2 | 5-Methyltetrahydrofolate + NADP+ ⇌ 2 H+ + 5,10-Methylenetetrahydrofolate + NADPH | cytosol | - | 561180.4.peg.185 | -
Methylenetetrahydrofolate Dehydrogenase (NADP) | 5,10-Methylenetetrahydrofolate + NADP+ ⇌ 5,10-Methenyltetrahydrofolate + NADPH | cytosol | 1.5.1.5 | 561180.4.peg.1483 | -
5-Methyltetrahydrofolate:NAD+ Oxidoreductase / Ec:1.5.1.20 | 5-Methyltetrahydrofolate + NAD+ ⇌ 2 H+ + 5,10-Methylenetetrahydrofolate + NADH | cytosol | - | 561180.4.peg.185 | -

Genes: 561180.4.peg.1496, 561180.4.peg.1312, 561180.4.peg.991, 561180.4.peg.330, 561180.4.peg.971, 561180.4.peg.838, 561180.4.peg.185, 561180.4.peg.1483